Fischerella-sp-NIES-3754 (paromita98/RECONSTRUCTION-OF-GENOME-SCALE-METABOLIC-MODEL): 2-deoxy-D-ribose degradation I
Organism: an organism or community that the file does not name
3 reactions.

1. 2-deoxy-D-ribose-5-phosphate acetaldehyde-lyase (D-glyceraldehyde-3-phosphate-forming) (rxn00784_c0), EC 4.1.2.4
   deoxyribose-5-phosphate <-> Acetaldehyde + Glyceraldehyde3-phosphate  (cytosol)
   KEGG R01066; MetaNetX MNXR97787

2. acetaldehyde:NAD+ oxidoreductase (CoA-acetylating) (rxn00171_c0), EC 1.2.1.10
   NAD + CoA + Acetaldehyde <-> H+ + NADH + Acetyl-CoA  (cytosol)
   KEGG R00228; MetaNetX MNXR95210

3. butanal:NAD+ oxidoreductase (CoA-acylating) (rxn00869_c0), EC 1.2.1.10
   NAD + CoA + Butanal <-> H+ + NADH + Butyryl-CoA  (cytosol)
   KEGG R01172; MetaNetX MNXR96320